Lactobacillus brevis strain SRCM101174 (Tjmoutinho/Lactobacillus): Amino sugar and nucleotide sugar metabolism
Organism: Levilactobacillus brevis
14 reactions and 14 genes.
The model file names no subsystems; reactions are grouped by the subsystem or pathway that their identifiers have in BiGG, VMH, KEGG or MetaCyc, so a group may be only a fragment of its pathway.

reaction | equation | compartment | EC | gene rule | PMID
rxn02975_c: CDP-3,6-dideoxy-D-glucose 2-epimerase | CDPparatose <-> CDPtyvelose | cytosol | 5.1.3.10 | 1580__SBML_DOT~SBML_DOT__peg_._1655 | -
rxn01505_c: N-Acetyl-D-glucosamine 1-phosphate 1,6-phosphomutase | N-Acetyl-D-glucosamine 6-phosphate <-> N-Acetyl-D-glucosamine1-phosphate | cytosol | 5.4.2.3 | 1580__SBML_DOT~SBML_DOT__peg_._1676 or 1580__SBML_DOT~SBML_DOT__peg_._2150 | -
rxn00293_c: UTP:N-acetyl-alpha-D-glucosamine-1-phosphate uridylyltransferase | UTP + N-Acetyl-D-glucosamine1-phosphate <-> PPi + UDP-N-acetylglucosamine | cytosol | 2.7.7.23 | 1580__SBML_DOT~SBML_DOT__peg_._483 and 1580__SBML_DOT~SBML_DOT__peg_._483 | -
rxn00292_c: UDP-N-acetyl-D-glucosamine 2-epimerase | H2O + UDP-N-acetylglucosamine -> UDP + N-Acetyl-D-mannosamine | cytosol | 3.2.1.183, 5.1.3.14 | 1580__SBML_DOT~SBML_DOT__peg_._1655 | -
rxn00295_c: UDP-N-acetyl-D-glucosamine 4-epimerase | UDP-N-acetylglucosamine <-> UDP-N-acetyl-D-galactosamine | cytosol | 5.1.3.2, 5.1.3.7 | 1580__SBML_DOT~SBML_DOT__peg_._1980 | -
rxn00297_c: UDP-N-acetyl-D-glucosamine 2-epimerase | UDP-N-acetylglucosamine <-> UDP-N-acetyl-D-mannosamine | cytosol | 5.1.3.14 | 1580__SBML_DOT~SBML_DOT__peg_._1655 | -
rxn00461_c: Phosphoenolpyruvate:UDP-N-acetyl-D-glucosamine 1-carboxyvinyl-transferase | UDP-N-acetylglucosamine + Phosphoenolpyruvate <-> Phosphate + UDP-N-acetylglucosamine enolpyruvate | cytosol | 2.5.1.7 | 1580__SBML_DOT~SBML_DOT__peg_._501 or 1580__SBML_DOT~SBML_DOT__peg_._800 | -
rxn02285_c: UDP-N-acetylmuramate:NADP+ oxidoreductase | NADP + UDP-MurNAc <-> NADPH + H+ + UDP-N-acetylglucosamine enolpyruvate | cytosol | 1.1.1.158, 1.3.1.98 | 1580__SBML_DOT~SBML_DOT__peg_._684 or 1580__SBML_DOT~SBML_DOT__peg_._685 | -
rxn01484_c: N-Acetyl-D-glucosamine-6-phosphate amidohydrolase | H2O + N-Acetyl-D-glucosamine 6-phosphate <-> Acetate + D-Glucosamine phosphate | cytosol | 3.5.1.25 | 1580__SBML_DOT~SBML_DOT__peg_._546 | -
rxn00552_c: D-glucosamine-6-phosphate aminohydrolase (ketol isomerizing) | H2O + D-Glucosamine phosphate -> NH3 + D-fructose-6-phosphate | cytosol | 3.5.99.6 | 1580__SBML_DOT~SBML_DOT__peg_._693 | -
rxn01485_c: D-Glucosamine 1-phosphate 1,6-phosphomutase | D-Glucosamine1-phosphate <-> D-Glucosamine phosphate | cytosol | 5.4.2.10 | 1580__SBML_DOT~SBML_DOT__peg_._690 | -
rxn00215_c: UDP-glucose 4,6-hydro-lyase (UDP-4-dehydro-6-deoxy-D-glucose-forming) | UDP-glucose <-> H2O + UDP-4-oxo-6-deoxy-D-glucose | cytosol | 4.2.1.76 | 1580__SBML_DOT~SBML_DOT__peg_._152 | -
rxn03638_c: Acetyl-CoA:D-glucosamine-1-phosphate N-acetyltransferase | Acetyl-CoA + D-Glucosamine1-phosphate -> CoA + H+ + N-Acetyl-D-glucosamine1-phosphate | cytosol | 2.3.1.157 | 1580__SBML_DOT~SBML_DOT__peg_._483 and 1580__SBML_DOT~SBML_DOT__peg_._483 | -
rxn01455_c: ATP:D-galacturonate 1-phosphotransferase | ATP + D-Galacturonate <-> ADP + H+ + D-Galacturonate 1-phosphate | cytosol | 2.7.1.44 | 1580__SBML_DOT~SBML_DOT__peg_._1055 | -

Genes: 1580__SBML_DOT~SBML_DOT__peg_._1655, 1580__SBML_DOT~SBML_DOT__peg_._1980, 1580__SBML_DOT~SBML_DOT__peg_._1676, 1580__SBML_DOT~SBML_DOT__peg_._2150, 1580__SBML_DOT~SBML_DOT__peg_._546, 1580__SBML_DOT~SBML_DOT__peg_._693, 1580__SBML_DOT~SBML_DOT__peg_._152, 1580__SBML_DOT~SBML_DOT__peg_._684, 1580__SBML_DOT~SBML_DOT__peg_._685, 1580__SBML_DOT~SBML_DOT__peg_._501, 1580__SBML_DOT~SBML_DOT__peg_._800, 1580__SBML_DOT~SBML_DOT__peg_._483, 1580__SBML_DOT~SBML_DOT__peg_._1055, 1580__SBML_DOT~SBML_DOT__peg_._690